EMBL GEMs Bordetella hinzii F582: Transport, Inner Membrane (part 1 of 2)
Organism: Bordetella hinzii F582
194 reactions and 139 genes.
The model file names no subsystems; reactions are grouped by the subsystem or pathway that their identifiers have in BiGG, VMH, KEGG or MetaCyc, so a group may be only a fragment of its pathway.

1. (R)-Propane-1,2-diol facilitated transport (periplasm)
   (R)-Propane-1,2-diol [periplasm] <=> (R)-Propane-1,2-diol [cytosol]

2. (S)-Propane-1,2-diol facilitated transport (periplasm)
   (S)-Propane-1,2-diol [periplasm] <=> (S)-Propane-1,2-diol [cytosol]

3. 2-Acyl-sn-glycero-3-phosphatidate (n-C12:0) transporter via facilitated diffusion (periplasm)
   2-dodecanoyl-sn-glycerol 3-phosphate [periplasm] => 2-dodecanoyl-sn-glycerol 3-phosphate [cytosol]
   Genes: lplT [WP_029578759_1]

4. 2-Acyl-sn-glycero-3-phosphatidate (n-C14:0) transporter via facilitated diffusion (periplasm)
   2-tetradecanoyl-sn-glycerol 3-phosphate [periplasm] => 2-tetradecanoyl-sn-glycerol 3-phosphate [cytosol]
   Genes: lplT [WP_029578759_1]

5. 2-Acyl-sn-glycero-3-phosphatidate (n-C14:1) transporter via facilitated diffusion (periplasm)
   2-tetradec-7-enoyl-sn-glycerol 3-phosphate [periplasm] => 2-tetradec-7-enoyl-sn-glycerol 3-phosphate [cytosol]
   Genes: lplT [WP_029578759_1]

6. 2-Acyl-sn-glycero-3-phosphatidate (n-C16:0) transporter via facilitated diffusion (periplasm)
   2-hexadecanoyl-sn-glycerol 3-phosphate [periplasm] => 2-hexadecanoyl-sn-glycerol 3-phosphate [cytosol]
   Genes: lplT [WP_029578759_1]

7. 2-Acyl-sn-glycero-3-phosphatidate (n-C16:1) transporter via facilitated diffusion (periplasm)
   2-hexadec-9-enoyl-sn-glycerol 3-phosphate [periplasm] => 2-hexadec-9-enoyl-sn-glycerol 3-phosphate [cytosol]
   Genes: lplT [WP_029578759_1]

8. 2-Acyl-sn-glycero-3-phosphatidate (n-C18:0) transporter via facilitated diffusion (periplasm)
   2-octadecanoyl-sn-glycerol 3-phosphate [periplasm] => 2-octadecanoyl-sn-glycerol 3-phosphate [cytosol]
   Genes: lplT [WP_029578759_1]

9. 2-Acyl-sn-glycero-3-phosphatidate (n-C18:1) transporter via facilitated diffusion (periplasm)
   2-octadec-11-enoyl-sn-glycerol 3-phosphate [periplasm] => 2-octadec-11-enoyl-sn-glycerol 3-phosphate [cytosol]
   Genes: lplT [WP_029578759_1]

10. 2-Acyl-sn-glycero-3-phosphoethanolamine (n-C12:0) transporter via facilitated diffusion (periplasm)
   2-Acyl-sn-glycero-3-phosphoethanolamine (n-C12:0) [periplasm] => 2-Acyl-sn-glycero-3-phosphoethanolamine (n-C12:0) [cytosol]
   Genes: lplT [WP_029578759_1]

11. 2-Acyl-sn-glycero-3-phosphoethanolamine (n-C14:0) transporter via facilitated diffusion (periplasm)
   2-Acyl-sn-glycero-3-phosphoethanolamine (n-C14:0) [periplasm] => 2-Acyl-sn-glycero-3-phosphoethanolamine (n-C14:0) [cytosol]
   Genes: lplT [WP_029578759_1]

12. 2-Acyl-sn-glycero-3-phosphoethanolamine (n-C14:1) transporter via facilitated diffusion (periplasm)
   2-Acyl-sn-glycero-3-phosphoethanolamine (n-C14:1) [periplasm] => 2-Acyl-sn-glycero-3-phosphoethanolamine (n-C14:1) [cytosol]
   Genes: lplT [WP_029578759_1]

13. 2-Acyl-sn-glycero-3-phosphoethanolamine (n-C16:0) transporter via facilitated diffusion (periplasm)
   2-Acyl-sn-glycero-3-phosphoethanolamine (n-C16:0) [periplasm] => 2-Acyl-sn-glycero-3-phosphoethanolamine (n-C16:0) [cytosol]
   Genes: lplT [WP_029578759_1]

14. 2-Acyl-sn-glycero-3-phosphoethanolamine (n-C16:1) transporter via facilitated diffusion (periplasm)
   2-Acyl-sn-glycero-3-phosphoethanolamine (n-C16:1) [periplasm] => 2-Acyl-sn-glycero-3-phosphoethanolamine (n-C16:1) [cytosol]
   Genes: lplT [WP_029578759_1]

15. 2-Acyl-sn-glycero-3-phosphoethanolamine (n-C18:0) transporter via facilitated diffusion (periplasm)
   2-Acyl-sn-glycero-3-phosphoethanolamine (n-C18:0) [periplasm] => 2-Acyl-sn-glycero-3-phosphoethanolamine (n-C18:0) [cytosol]
   Genes: lplT [WP_029578759_1]

16. 2-Acyl-sn-glycero-3-phosphoethanolamine (n-C18:1) transporter via facilitated diffusion (periplasm)
   2-Acyl-sn-glycero-3-phosphoethanolamine (n-C18:1) [periplasm] => 2-Acyl-sn-glycero-3-phosphoethanolamine (n-C18:1) [cytosol]
   Genes: lplT [WP_029578759_1]

17. 2-Acyl-sn-glycero-3-phosphoglycerol (n-C12:0) transporter via facilitated diffusion (periplasm)
   2-Acyl-sn-glycero-3-phosphoglycerol (n-C12:0) [periplasm] => 2-Acyl-sn-glycero-3-phosphoglycerol (n-C12:0) [cytosol]
   Genes: lplT [WP_029578759_1]

18. 2-Acyl-sn-glycero-3-phosphoglycerol (n-C14:0) transporter via facilitated diffusion (periplasm)
   2-Acyl-sn-glycero-3-phosphoglycerol (n-C14:0) [periplasm] => 2-Acyl-sn-glycero-3-phosphoglycerol (n-C14:0) [cytosol]
   Genes: lplT [WP_029578759_1]

19. 2-Acyl-sn-glycero-3-phosphoglycerol (n-C14:1) transporter via facilitated diffusion (periplasm)
   2-Acyl-sn-glycero-3-phosphoglycerol (n-C14:1) [periplasm] => 2-Acyl-sn-glycero-3-phosphoglycerol (n-C14:1) [cytosol]
   Genes: lplT [WP_029578759_1]

20. 2-Acyl-sn-glycero-3-phosphoglycerol (n-C16:0) transporter via facilitated diffusion (periplasm)
   2-Acyl-sn-glycero-3-phosphoglycerol (n-C16:0) [periplasm] => 2-Acyl-sn-glycero-3-phosphoglycerol (n-C16:0) [cytosol]
   Genes: lplT [WP_029578759_1]

21. 2-Acyl-sn-glycero-3-phosphoglycerol (n-C16:1) transporter via facilitated diffusion (periplasm)
   2-Acyl-sn-glycero-3-phosphoglycerol (n-C16:1) [periplasm] => 2-Acyl-sn-glycero-3-phosphoglycerol (n-C16:1) [cytosol]
   Genes: lplT [WP_029578759_1]

22. 2-Acyl-sn-glycero-3-phosphoglycerol (n-C18:0) transporter via facilitated diffusion (periplasm)
   2-Acyl-sn-glycero-3-phosphoglycerol (n-C18:0) [periplasm] => 2-Acyl-sn-glycero-3-phosphoglycerol (n-C18:0) [cytosol]
   Genes: lplT [WP_029578759_1]

23. 2-Acyl-sn-glycero-3-phosphoglycerol (n-C18:1) transporter via facilitated diffusion (periplasm)
   2-Acyl-sn-glycero-3-phosphoglycerol (n-C18:1) [periplasm] => 2-Acyl-sn-glycero-3-phosphoglycerol (n-C18:1) [cytosol]
   Genes: lplT [WP_029578759_1]

24. 2DHGLCNkt tpp
   H+ [periplasm] + 2-Dehydro-D-gluconate [periplasm] => H+ [cytosol] + 2-Dehydro-D-gluconate [cytosol]

25. H+/Isovalerate symport (periplasm)
   H+ [periplasm] + 3-Methylbutanoic acid [periplasm] => H+ [cytosol] + 3-Methylbutanoic acid [cytosol]
   Genes: EL326_RS21715 [WP_029579042_1]

26. Na+/Isovalerate symport (periplasm)
   Sodium [periplasm] + 3-Methylbutanoic acid [periplasm] => Sodium [cytosol] + 3-Methylbutanoic acid [cytosol]
   Genes: EL326_RS21715 [WP_029579042_1]

27. 4 hydroxyphenylacetate transport in via proton symport periplasm
   H+ [periplasm] + 4-Hydroxyphenylacetate [periplasm] => H+ [cytosol] + 4-Hydroxyphenylacetate [cytosol]
   Genes: EL326_RS08740 [WP_029578646_1] or WP_029580174.1

28. 5-Dehydro-D-gluconate transport via proton symport, reversible (periplasm)
   5-Dehydro-D-gluconate [periplasm] + H+ [periplasm] <=> 5-Dehydro-D-gluconate [cytosol] + H+ [cytosol]

29. Acetoacetate transport via proton symport  (periplasm)
   Acetoacetate [periplasm] + H+ [periplasm] <=> Acetoacetate [cytosol] + H+ [cytosol]
   Genes: WP_029577997.1

30. Acetaldehyde reversible transport (periplasm)
   Acetaldehyde [periplasm] <=> Acetaldehyde [cytosol]
   Genes: none (spontaneous)

31. N-acetylneuraminate proton symport (periplasm)
   N-Acetylneuraminate [periplasm] + H+ [periplasm] => N-Acetylneuraminate [cytosol] + H+ [cytosol]
   Genes: EL326_RS11295 [WP_029581389_1]

32. O-Acetyl-L-serine export via facilitated transport
   O-Acetyl-L-serine [cytosol] => O-Acetyl-L-serine [periplasm]
   Genes: EL326_RS15690 [WP_029577777_1] or EL326_RS13015 [WP_029580270_1] or EL326_RS10320 [WP_029581253_1] or WP_048940680.1

33. Acetate reversible transport via proton symport (periplasm)
   Acetate [periplasm] + H+ [periplasm] <=> Acetate [cytosol] + H+ [cytosol]
   Genes: EL326_RS21715 [WP_029579042_1] or EL326_RS07785 [WP_029579735_1]

34. Na+/Acetate symport (periplasm)
   Acetate [periplasm] + Sodium [periplasm] <=> Acetate [cytosol] + Sodium [cytosol]
   Genes: EL326_RS21715 [WP_029579042_1]

35. Adenine transport via proton symport (reversible) (periplasm)
   Adenine [periplasm] + H+ [periplasm] <=> Adenine [cytosol] + H+ [cytosol]
   Genes: WP_029578053.1 or EL326_RS03615 [WP_029580746_1]

36. 2-oxoglutarate reversible transport via symport (periplasm)
   2-Oxoglutarate [periplasm] + H+ [periplasm] <=> 2-Oxoglutarate [cytosol] + H+ [cytosol]
   Genes: EL326_RS09145 [WP_029578723_1] or EL326_RS01770 [WP_029580341_1]

37. L-alanine transport via ABC system (periplasm)
   ATP [cytosol] + H2O [cytosol] + L-Alanine [periplasm] => ADP [cytosol] + L-Alanine [cytosol] + H+ [cytosol] + Phosphate [cytosol]
   Genes: (EL326_RS21095 [WP_029578922_1] and EL326_RS21110 [WP_029578925_1] and EL326_RS04485 [WP_029580920_1] and WP_048940619.1 and WP_080666542.1) or (WP_029579293.1 and WP_029580848.1 and EL326_RS04175 [WP_029580858_1] and livG [WP_029580859_1] and EL326_RS04185 [WP_029580860_1]) or (WP_029579585.1 and WP_029580848.1 and livH [WP_029580857_1] and livG [WP_029580859_1] and EL326_RS04185 [WP_029580860_1]) or (WP_029580848.1 and livH [WP_029580857_1] and EL326_RS04175 [WP_029580858_1] and livG [WP_029580859_1] and EL326_RS04185 [WP_029580860_1])

38. D-alanyl-D-alanine (DalaDala) transport via ABC system (periplasm)
   ATP [cytosol] + H2O [cytosol] + D-Alanyl-D-alanine [periplasm] => ADP [cytosol] + D-Alanyl-D-alanine [cytosol] + H+ [cytosol] + Phosphate [cytosol]
   Genes: (EL326_RS21175 [WP_029578938_1] and WP_029579505.1 and EL326_RS06580 [WP_029579506_1] and WP_029581101.1 and WP_032955752.1) or (EL326_RS21175 [WP_029578938_1] and WP_029579505.1 and EL326_RS07690 [WP_029579715_1] and WP_029580573.1 and WP_029581101.1) or (EL326_RS21760 [WP_029579051_1] and WP_029579505.1 and EL326_RS06580 [WP_029579506_1] and WP_029580573.1 and WP_029581101.1) or (EL326_RS21760 [WP_029579051_1] and WP_029579505.1 and EL326_RS06580 [WP_029579506_1] and WP_029581101.1 and WP_032955752.1)

39. L-arabinose transport via proton antiport (periplasm)
   L-Arabinose [cytosol] + H+ [periplasm] => H+ [cytosol] + L-Arabinose [periplasm]
   Genes: WP_029577242.1 or WP_032955723.1

40. Arsenite transporter via sodium antiport (periplasm)
   Arsenite [cytosol] + Sodium [periplasm] => Sodium [cytosol] + Arsenite [periplasm]
   Genes: arsB [WP_011829936_1]

41. Arsenite efflux via ATP hydrolysis (periplasm), EC 3.6.3.16
   Arsenite [cytosol] + ATP [cytosol] + H2O [cytosol] => ADP [cytosol] + H+ [cytosol] + Phosphate [cytosol] + Arsenite [periplasm]
   Genes: EL326_RS07305 [WP_029579639_1]

42. L-aspartate transport via ABC system (periplasm), EC 3.6.3.21
   ATP [cytosol] + H2O [cytosol] + L-Aspartate [periplasm] => ADP [cytosol] + L-Aspartate [cytosol] + H+ [cytosol] + Phosphate [cytosol]
   Genes: EL326_RS14020 [WP_029580096_1] and EL326_RS14015 [WP_029580097_1] and WP_029580098.1 and EL326_RS14005 [WP_029580099_1]

43. Aspartate transport via proton symport (2 H) (periplasm)
   L-Aspartate [periplasm] + 2 H+ [periplasm] => L-Aspartate [cytosol] + 2 H+ [cytosol]
   Genes: EL326_RS07785 [WP_029579735_1]

44. L-aspartate transport in via proton symport (periplasm)
   L-Aspartate [periplasm] + H+ [periplasm] => L-Aspartate [cytosol] + H+ [cytosol]
   Genes: WP_032959538.1

45. Butanesulfonate transport via ABC system (periplasm)
   ATP [cytosol] + H2O [cytosol] + Butanesulfonate [periplasm] => ADP [cytosol] + Butanesulfonate [cytosol] + H+ [cytosol] + Phosphate [cytosol]
   Genes: (WP_029578488.1 and EL326_RS22675 [WP_029579206_1] and WP_029581426.1) or (ettA [WP_029578941_1] and WP_029579524.1 and WP_029581427.1)

46. Butyrate transport via proton symport, reversible (periplasm)
   Butyrate (n-C4:0) [periplasm] + H+ [periplasm] <=> Butyrate (n-C4:0) [cytosol] + H+ [cytosol]
   Genes: WP_029577997.1 or EL326_RS21715 [WP_029579042_1]

47. Butyrate transport via sodium symport (periplasm)
   Butyrate (n-C4:0) [periplasm] + Sodium [periplasm] => Butyrate (n-C4:0) [cytosol] + Sodium [cytosol]
   Genes: EL326_RS21715 [WP_029579042_1]

48. Benzoate transport in via proton symport (periplasm)
   H+ [periplasm] + Benzoate [periplasm] => H+ [cytosol] + Benzoate [cytosol]
   Genes: EL326_RS07785 [WP_029579735_1]

49. Calcium transport via ABC system (periplasm), EC 3.6.3.8
   ATP [cytosol] + H2O [cytosol] + Calcium [periplasm] => ADP [cytosol] + Calcium [cytosol] + H+ [cytosol] + Phosphate [cytosol]
   Genes: EL326_RS16920 [WP_029579919_1]

50. Catechol transport via diffusion   periplasm
   Catechol [periplasm] <=> Catechol [cytosol]

51. L-Cysteinylglycine (Cys-Gly) transport via ABC system (periplasm)
   ATP [cytosol] + H2O [cytosol] + Cys-Gly [periplasm] => ADP [cytosol] + Cys-Gly [cytosol] + H+ [cytosol] + Phosphate [cytosol]
   Genes: (EL326_RS21175 [WP_029578938_1] and WP_029579505.1 and EL326_RS06580 [WP_029579506_1] and WP_029581101.1 and WP_032955752.1) or (EL326_RS21175 [WP_029578938_1] and WP_029579505.1 and EL326_RS07690 [WP_029579715_1] and WP_029580573.1 and WP_029581101.1) or (EL326_RS21760 [WP_029579051_1] and WP_029579505.1 and EL326_RS06580 [WP_029579506_1] and WP_029580573.1 and WP_029581101.1) or (EL326_RS21760 [WP_029579051_1] and WP_029579505.1 and EL326_RS06580 [WP_029579506_1] and WP_029581101.1 and WP_032955752.1)

52. Choline transport via proton symport (periplasm)
   Choline [periplasm] + H+ [periplasm] => Choline [cytosol] + H+ [cytosol]
   Genes: WP_029579570.1

53. Chitobiose transport via PEP:Pyr PTS (periplasm)
   Phosphoenolpyruvate [cytosol] + N,N'-diacetylchitobiose [periplasm] => Diacetylchitobiose-6-phosphate [cytosol] + Pyruvate [cytosol]
   Genes: WP_080666591.1

54. Pyruvate reversible transport via proton symport (periplasm)
   H+ [periplasm] + Pyruvate [periplasm] <=> H+ [cytosol] + Pyruvate [cytosol]
   Genes: EL326_RS21715 [WP_029579042_1]

55. CITt kt
   Citrate [periplasm] + H+ [periplasm] => Citrate [cytosol] + H+ [cytosol]
   Genes: EL326_RS09145 [WP_029578723_1]

56. CO2 transporter via diffusion (periplasm)
   CO2 [periplasm] <=> CO2 [cytosol]
   Genes: none (spontaneous)

57. D-carnitine outward transport (H+ antiport)
   D-Carnitine [periplasm] + H+ [periplasm] <=> D-Carnitine [cytosol] + H+ [cytosol]
   Genes: proP [WP_029580219_1]

58. L-carnitine outward transport (H+ antiport)
   L-Carnitine [periplasm] + H+ [periplasm] <=> L-Carnitine [cytosol] + H+ [cytosol]
   Genes: proP [WP_029580219_1]

59. Chromate transport via ABC system (periplasm)
   ATP [cytosol] + H2O [cytosol] + Chromate [periplasm] => ADP [cytosol] + H+ [cytosol] + Phosphate [cytosol] + Chromate [cytosol]
   Genes: EL326_RS08245 [WP_029577266_1] and cysT [WP_029577267_1] and EL326_RS08230 [WP_029577269_1] and cysW [WP_032955089_1]

60. Crotonobetaine transport via ABC system (periplasm)
   ATP [cytosol] + H2O [cytosol] + Crotonobetaine [periplasm] => ADP [cytosol] + Crotonobetaine [cytosol] + H+ [cytosol] + Phosphate [cytosol]

61. Cronobetaine outward transport (H+ antiport)
   Crotonobetaine [periplasm] + H+ [periplasm] <=> Crotonobetaine [cytosol] + H+ [cytosol]
   Genes: proP [WP_029580219_1]

62. Cyanate transport via proton symport (periplasm)
   Cyanate [periplasm] + H+ [periplasm] => Cyanate [cytosol] + H+ [cytosol]
   Genes: WP_029580636.1

63. 2-dehydro-3-deoxy-D-gluconate transport via proton symport, reversible (periplasm)
   2-Dehydro-3-deoxy-D-gluconate [periplasm] + H+ [periplasm] <=> 2-Dehydro-3-deoxy-D-gluconate [cytosol] + H+ [cytosol]

64. Dihydroxyacetone transport via facilitated diffusion (periplasm)
   Dihydroxyacetone [periplasm] <=> Dihydroxyacetone [cytosol]

65. D-lactate transport via proton symport (periplasm)
   H+ [periplasm] + D-Lactate [periplasm] <=> H+ [cytosol] + D-Lactate [cytosol]

66. Ethanesulfonate transport via ABC system (periplasm)
   ATP [cytosol] + H2O [cytosol] + Ethanesulfonate [periplasm] => ADP [cytosol] + Ethanesulfonate [cytosol] + H+ [cytosol] + Phosphate [cytosol]
   Genes: (WP_029578488.1 and EL326_RS22675 [WP_029579206_1] and WP_029581426.1) or (ettA [WP_029578941_1] and WP_029579524.1 and WP_029581427.1) or (WP_029581425.1 and WP_029581426.1 and EL326_RS23760 [WP_048940601_1])

67. Ethanol reversible transport via diffusion (periplasm)
   Ethanol [periplasm] <=> Ethanol [cytosol]
   Genes: none (spontaneous)

68. Fatty-acid--CoA ligase (isobutanoate transport via vectoral Co-A coupling)
   ATP [cytosol] + CoA [cytosol] + H+ [periplasm] + Isobutyrate [periplasm] => AMP [cytosol] + H+ [cytosol] + Diphosphate [cytosol] + Isobutyryl-CoA [cytosol]

69. Formaldehyde transport via diffusion (periplasm)
   Formaldehyde [periplasm] <=> Formaldehyde [cytosol]
   Genes: none (spontaneous)

70. Iron (II) transport via ABC system (GTP) (periplasm)
   GTP [cytosol] + H2O [cytosol] + Fe2+ [periplasm] => Fe2+ [cytosol] + GDP [cytosol] + H+ [cytosol] + Phosphate [cytosol]
   Genes: hflX [WP_029578829_1]

71. Iron (III) transport via ABC system (GTP) (periplasm)
   GTP [cytosol] + H2O [cytosol] + Fe3+ [periplasm] => Fe3+ [cytosol] + GDP [cytosol] + H+ [cytosol] + Phosphate [cytosol]
   Genes: hflX [WP_029578829_1]

72. Enterochelin transport2 via ABC system periplasm
   ATP [cytosol] + Enterochelin [cytosol] + H2O [cytosol] => ADP [cytosol] + H+ [cytosol] + Phosphate [cytosol] + Enterochelin [periplasm]
   Genes: WP_029579226.1

73. Enterochelin transport (secretion)
   Enterochelin [cytosol] + H+ [periplasm] => H+ [cytosol] + Enterochelin [periplasm]
   Genes: WP_029581299.1

74. Fumarate transport via proton symport (2 H) (periplasm)
   Fumarate [periplasm] + 2 H+ [periplasm] => Fumarate [cytosol] + 2 H+ [cytosol]
   Genes: EL326_RS07785 [WP_029579735_1]

75. Sn-glycerol-3-phosphocholine transport via ABC system (periplasm)
   ATP [cytosol] + H2O [cytosol] + Sn-Glycero-3-phosphocholine [periplasm] => ADP [cytosol] + Sn-Glycero-3-phosphocholine [cytosol] + H+ [cytosol] + Phosphate [cytosol]
   Genes: (EL326_RS04135 [WP_029580849_1] and ugpE [WP_029580850_1] and ugpA [WP_029580851_1] and ugpB [WP_029580852_1]) or (ugpE [WP_029580850_1] and ugpA [WP_029580851_1] and ugpB [WP_029580852_1] and WP_029581029.1)

76. Sn-glycerol-3-phosphoethanolamine transport via ABC system (periplasm)
   ATP [cytosol] + H2O [cytosol] + Sn-Glycero-3-phosphoethanolamine [periplasm] => ADP [cytosol] + Sn-Glycero-3-phosphoethanolamine [cytosol] + H+ [cytosol] + Phosphate [cytosol]
   Genes: (EL326_RS04135 [WP_029580849_1] and ugpE [WP_029580850_1] and ugpA [WP_029580851_1] and ugpB [WP_029580852_1]) or (ugpE [WP_029580850_1] and ugpA [WP_029580851_1] and ugpB [WP_029580852_1] and WP_029581029.1)

77. Sn-glycerol-3-phosphoglycerol transport via ABC system (periplasm)
   ATP [cytosol] + H2O [cytosol] + Glycerophosphoglycerol [periplasm] => ADP [cytosol] + Glycerophosphoglycerol [cytosol] + H+ [cytosol] + Phosphate [cytosol]
   Genes: (EL326_RS04135 [WP_029580849_1] and ugpE [WP_029580850_1] and ugpA [WP_029580851_1] and ugpB [WP_029580852_1]) or (ugpE [WP_029580850_1] and ugpA [WP_029580851_1] and ugpB [WP_029580852_1] and WP_029581029.1)

78. Sn-glycerol-3-phosphoethanolamine transport via ABC system (periplasm)
   ATP [cytosol] + H2O [cytosol] + Sn-Glycero-3-phospho-1-inositol [periplasm] => ADP [cytosol] + Sn-Glycero-3-phospho-1-inositol [cytosol] + H+ [cytosol] + Phosphate [cytosol]
   Genes: (EL326_RS04135 [WP_029580849_1] and ugpE [WP_029580850_1] and ugpA [WP_029580851_1] and ugpB [WP_029580852_1]) or (ugpE [WP_029580850_1] and ugpA [WP_029580851_1] and ugpB [WP_029580852_1] and WP_029581029.1)

79. Sn-glycerol-3-phosphoserine transport via ABC system (periplasm)
   ATP [cytosol] + H2O [cytosol] + Glycerophosphoserine [periplasm] => ADP [cytosol] + Glycerophosphoserine [cytosol] + H+ [cytosol] + Phosphate [cytosol]
   Genes: (EL326_RS04135 [WP_029580849_1] and ugpE [WP_029580850_1] and ugpA [WP_029580851_1] and ugpB [WP_029580852_1]) or (ugpE [WP_029580850_1] and ugpA [WP_029580851_1] and ugpB [WP_029580852_1] and WP_029581029.1)

80. L-galactonate transport via proton symport (periplasm)
   L-Galactonate [periplasm] + H+ [periplasm] => L-Galactonate [cytosol] + H+ [cytosol]
   Genes: EL326_RS23670 [WP_029579397_1] or WP_029580174.1

81. D-galactonate transport via proton symport (periplasm)
   D-Galactonate [periplasm] + H+ [periplasm] => D-Galactonate [cytosol] + H+ [cytosol]
   Genes: WP_029578055.1

82. D-galactarte transport via proton symport, reversible (periplasm)
   D-Galactarate [periplasm] + H+ [periplasm] <=> D-Galactarate [cytosol] + H+ [cytosol]

83. L-glutamine transport via ABC system (periplasm), EC 3.6.3.21
   ATP [cytosol] + H2O [cytosol] + L-Glutamine [periplasm] => ADP [cytosol] + L-Glutamine [cytosol] + H+ [cytosol] + Phosphate [cytosol]
   Genes: (EL326_RS05920 [WP_029581169_1] and WP_029581170.1) or (glnH [WP_029580784_1] and glnP [WP_029580785_1] and glnQ [WP_029580786_1]) or (EL326_RS21095 [WP_029578922_1] and EL326_RS21110 [WP_029578925_1] and EL326_RS04485 [WP_029580920_1] and WP_048940619.1 and WP_080666542.1)

84. L-glutamate transport via ABC system (periplasm), EC 3.6.3.21
   ATP [cytosol] + H2O [cytosol] + L-Glutamate [periplasm] => ADP [cytosol] + L-Glutamate [cytosol] + H+ [cytosol] + Phosphate [cytosol]
   Genes: EL326_RS14020 [WP_029580096_1] and EL326_RS14015 [WP_029580097_1] and WP_029580098.1 and EL326_RS14005 [WP_029580099_1]

85. L-glutamate transport via proton symport, reversible (periplasm)
   L-Glutamate [periplasm] + H+ [periplasm] <=> L-Glutamate [cytosol] + H+ [cytosol]
   Genes: WP_032959538.1

86. Glycine betaine transport via proton symport (periplasm)
   Glycine betaine [periplasm] + H+ [periplasm] => Glycine betaine [cytosol] + H+ [cytosol]
   Genes: proP [WP_029580219_1]

87. Sn-Glycerol 2-phosphate transport via ABC system (periplasm)
   ATP [cytosol] + H2O [cytosol] + Glycerol 2-phosphate [periplasm] => ADP [cytosol] + Glycerol 2-phosphate [cytosol] + H+ [cytosol] + Phosphate [cytosol]
   Genes: (EL326_RS04135 [WP_029580849_1] and ugpE [WP_029580850_1] and ugpA [WP_029580851_1] and ugpB [WP_029580852_1]) or (ugpE [WP_029580850_1] and ugpA [WP_029580851_1] and ugpB [WP_029580852_1] and WP_029581029.1)

88. Sn-Glycerol 3-phosphate transport via ABC system (periplasm), EC 3.6.3.20
   ATP [cytosol] + H2O [cytosol] + Glycerol 3-phosphate [periplasm] => ADP [cytosol] + Glycerol 3-phosphate [cytosol] + H+ [cytosol] + Phosphate [cytosol]
   Genes: (EL326_RS04135 [WP_029580849_1] and ugpE [WP_029580850_1] and ugpA [WP_029580851_1] and ugpB [WP_029580852_1]) or (ugpE [WP_029580850_1] and ugpA [WP_029580851_1] and ugpB [WP_029580852_1] and WP_029581029.1)

89. Glycerol transport via channel (periplasm)
   Glycerol [cytosol] <=> Glycerol [periplasm]
   Genes: none (spontaneous)

90. Guanine transport in via proton symport (periplasm)
   Guanine [periplasm] + H+ [periplasm] => Guanine [cytosol] + H+ [cytosol]
   Genes: WP_029578053.1

91. H2O transport via diffusion (periplasm)
   H2O [periplasm] <=> H2O [cytosol]
   Genes: aqpZ [WP_029580512_1] (can also be spontaneous)

92. H2s transport (periplasm)
   Hydrogen sulfide [cytosol] => Hydrogen sulfide [periplasm]
   Genes: none (spontaneous)

93. 3-hydroxycinnamic acid transport via proton symport, reversible (periplasm)
   3-hydroxycinnamic acid [periplasm] + H+ [periplasm] <=> 3-hydroxycinnamic acid [cytosol] + H+ [cytosol]

94. Hexanoate transport via proton symport, reversible (periplasm)
   H+ [periplasm] + Hexanoate (n-C6:0) [periplasm] <=> H+ [cytosol] + Hexanoate (n-C6:0) [cytosol]
   Genes: WP_029577997.1

95. L-histidine transport via ABC system (periplasm), EC 3.6.3.21
   ATP [cytosol] + H2O [cytosol] + L-Histidine [periplasm] => ADP [cytosol] + H+ [cytosol] + L-Histidine [cytosol] + Phosphate [cytosol]
   Genes: (EL326_RS05920 [WP_029581169_1] and WP_029581170.1) or (EL326_RS14020 [WP_029580096_1] and EL326_RS14015 [WP_029580097_1] and WP_029580098.1 and EL326_RS14005 [WP_029580099_1]) or (EL326_RS21095 [WP_029578922_1] and EL326_RS21110 [WP_029578925_1] and EL326_RS04485 [WP_029580920_1] and WP_048940619.1 and WP_080666542.1)

96. L-homoserineserine efflux via proton symport
   L-Homoserine [cytosol] + H+ [periplasm] => H+ [cytosol] + L-Homoserine [periplasm]
   Genes: WP_029577789.1 or EL326_RS21510 [WP_029579002_1] or WP_032955604.1

97. ICITt kt
   H+ [periplasm] + Isocitrate [periplasm] <=> H+ [cytosol] + Isocitrate [cytosol]
   Genes: EL326_RS09145 [WP_029578723_1]

98. L-isoleucine transport via ABC system (periplasm)
   ATP [cytosol] + H2O [cytosol] + L-Isoleucine [periplasm] => ADP [cytosol] + H+ [cytosol] + L-Isoleucine [cytosol] + Phosphate [cytosol]
   Genes: (EL326_RS14020 [WP_029580096_1] and EL326_RS14015 [WP_029580097_1] and WP_029580098.1 and EL326_RS14005 [WP_029580099_1]) or (EL326_RS20340 [WP_029578361_1] and WP_029579585.1 and WP_029579586.1 and EL326_RS07010 [WP_029579587_1] and EL326_RS11725 [WP_029581473_1]) or (WP_029579293.1 and WP_029580848.1 and EL326_RS04175 [WP_029580858_1] and livG [WP_029580859_1] and EL326_RS04185 [WP_029580860_1]) or (EL326_RS06990 [WP_029579583_1] and WP_029579804.1 and EL326_RS04490 [WP_029580921_1] and EL326_RS11530 [WP_029581434_1] and WP_029581435.1) or (WP_029579585.1 and WP_029580848.1 and livH [WP_029580857_1] and livG [WP_029580859_1] and EL326_RS04185 [WP_029580860_1]) or (WP_029580848.1 and livH [WP_029580857_1] and EL326_RS04175 [WP_029580858_1] and livG [WP_029580859_1] and EL326_RS04185 [WP_029580860_1])

99. Indole transport via proton symport, irreversible (periplasm)
   H+ [cytosol] + Indole [cytosol] => H+ [periplasm] + Indole [periplasm]
   Genes: EL326_RS06535 [WP_029579497_1] or (EL326_RS06530 [WP_029579496_1] and EL326_RS06535 [WP_029579497_1]) or (EL326_RS06530 [WP_029579496_1] and EL326_RS06535 [WP_029579497_1] and EL326_RS14110 [WP_029580077_1])

100. Isethionate transport via ABC system (periplasm)
   ATP [cytosol] + H2O [cytosol] + Isethionic acid [periplasm] => ADP [cytosol] + H+ [cytosol] + Isethionic acid [cytosol] + Phosphate [cytosol]
   Genes: (WP_029578488.1 and EL326_RS22675 [WP_029579206_1] and WP_029581426.1) or (ettA [WP_029578941_1] and WP_029579524.1 and WP_029581427.1) or (WP_029581425.1 and WP_029581426.1 and EL326_RS23760 [WP_048940601_1])

101. KDO(2)-lipid IV A transport via ABC system (periplasm)
   ATP [cytosol] + H2O [cytosol] + KDO(2)-lipid IV(A) [cytosol] => ADP [cytosol] + H+ [cytosol] + Phosphate [cytosol] + KDO(2)-lipid IV(A) [periplasm]
   Genes: EL326_RS08470 [WP_029578592_1] or WP_032955069.1

102. Lactose transport via proton aniport (periplasm)
   Lactose [cytosol] + H+ [periplasm] => H+ [cytosol] + Lactose [periplasm]
   Genes: WP_029577242.1 or WP_032955723.1

103. L-leucine transport via ABC system (periplasm)
   ATP [cytosol] + H2O [cytosol] + L-Leucine [periplasm] => ADP [cytosol] + H+ [cytosol] + L-Leucine [cytosol] + Phosphate [cytosol]
   Genes: (EL326_RS14020 [WP_029580096_1] and EL326_RS14015 [WP_029580097_1] and WP_029580098.1 and EL326_RS14005 [WP_029580099_1]) or (livH [WP_029580857_1] and EL326_RS04175 [WP_029580858_1] and livG [WP_029580859_1] and EL326_RS04185 [WP_029580860_1]) or (EL326_RS20340 [WP_029578361_1] and WP_029579585.1 and WP_029579586.1 and EL326_RS07010 [WP_029579587_1] and EL326_RS11725 [WP_029581473_1]) or (EL326_RS21095 [WP_029578922_1] and EL326_RS21110 [WP_029578925_1] and EL326_RS04485 [WP_029580920_1] and WP_048940619.1 and WP_080666542.1) or (WP_029579293.1 and WP_029580848.1 and EL326_RS04175 [WP_029580858_1] and livG [WP_029580859_1] and EL326_RS04185 [WP_029580860_1]) or (EL326_RS06990 [WP_029579583_1] and WP_029579804.1 and EL326_RS04490 [WP_029580921_1] and EL326_RS11530 [WP_029581434_1] and WP_029581435.1) or (WP_029579585.1 and WP_029580848.1 and livH [WP_029580857_1] and livG [WP_029580859_1] and EL326_RS04185 [WP_029580860_1]) or (EL326_RS07010 [WP_029579587_1] and livH [WP_029580857_1] and EL326_RS04175 [WP_029580858_1] and livG [WP_029580859_1] and EL326_RS04185 [WP_029580860_1]) or (WP_029580848.1 and livH [WP_029580857_1] and EL326_RS04175 [WP_029580858_1] and livG [WP_029580859_1] and EL326_RS04185 [WP_029580860_1])